One subsystem of KBase model GCF_000008465.1, a genome-scale metabolic model of Idiomarina loihiensis L2TR: 5 reactions and 7 genes.
The model file names no subsystems; reactions are grouped by the subsystem or pathway that their identifiers have in BiGG, VMH, KEGG or MetaCyc, so a group may be only a fragment of its pathway.

1. (S)-3-Hydroxybutanoyl-CoA:NAD+ oxidoreductase, EC 1.1.1.211, 1.1.1.35
   NAD + (S)-3-Hydroxybutyryl-CoA <=> NADH + H+ + Acetoacetyl-CoA  (cytosol)
   Genes: fadB and fadJ

2. Acetyl-CoA:acetyl-CoA C-acetyltransferase, EC 2.3.1.9
   2 Acetyl-CoA <=> CoA + Acetoacetyl-CoA  (cytosol)
   Genes: IL_RS04440 or (fadI and fadA) or (fadI and fadA)

3. (S)-3-Hydroxybutanoyl-CoA 3-epimerase, EC 5.1.2.3
   (S)-3-Hydroxybutyryl-CoA <=> (R)-3-Hydroxybutanoyl-CoA  (cytosol)
   Genes: fadB and fadJ

4. (S)-3-Hydroxybutanoyl-CoA hydro-lyase, EC 4.2.1.-, 4.2.1.17, 4.2.1.55
   (S)-3-Hydroxybutyryl-CoA <=> H2O + Crotonyl-CoA  (cytosol)
   Genes: IL_RS09565 and fadB and fadJ

5. Butanoyl-CoA:oxygen 2-oxidoreductase, EC 1.3.3.6, 1.3.8.1, 1.3.99.-
   Crotonyl-CoA + FADH2 => FAD + H+ + Butyryl-CoA  (cytosol)
   Genes: IL_RS04450

Subsystem: Fatty Acid Degradation